One subsystem of Eggerthella lenta A2 (maitevs/proyecto_redes), a genome-scale metabolic model of Eggerthella lenta: 15 reactions and 20 genes.
The model file names no subsystems; reactions are grouped by the subsystem or pathway that their identifiers have in BiGG, VMH, KEGG or MetaCyc, so a group may be only a fragment of its pathway.

- L-glutamate + 5-Formiminotetrahydrofolate <-> 5,6,7,8-Tetrahydrofolate + N-formimino glutamate in the cytosol. Glutamate formiminotransferase (EC 2.1.2.5) @ Glutamate formyltransferase, encoded by Eggerthella_lenta_A2_CDS_1615_CDS or Eggerthella_lenta_A2_CDS_1615.
- ATP-energy + L-glutamate + 5,6,7,8-Tetrahydrofolate -> ADP + H+ + phosphate + Tetrahydrofolyl-[Glu](2) in the cytosol. TetrahydrofolateL-glutamate gamma-ligase (ADP-forming) (EC 6.3.2.17), encoded by (Eggerthella_lenta_A2_CDS_2087_CDS or Eggerthella_lenta_A2_CDS_2087 or Eggerthella_lenta_A2_CDS_2086_CDS or Eggerthella_lenta_A2_CDS_2086) and (Eggerthella_lenta_A2_CDS_2086_CDS or Eggerthella_lenta_A2_CDS_2086 or Eggerthella_lenta_A2_CDS_2087_CDS or Eggerthella_lenta_A2_CDS_2087).
- ATP-energy + Formate + 5,6,7,8-Tetrahydrofolate -> 10-Formyltetrahydrofolate + ADP + phosphate in the cytosol. Formate-Tetrahydrofolate Ligase, encoded by Eggerthella_lenta_A2_CDS_2859 or Eggerthella_lenta_A2_CDS_2859_CDS.
- 10-Formyltetrahydrofolate + ATP-energy + 4 L-glutamate -> 10-formyltetrahydrofolate-[Glu](5) + ADP + H+ + 3 H2O + phosphate in the cytosol. Folylpolyglutamate Synthetase (10Fthf), encoded by (Eggerthella_lenta_A2_CDS_2087_CDS or Eggerthella_lenta_A2_CDS_2087 or Eggerthella_lenta_A2_CDS_2086_CDS or Eggerthella_lenta_A2_CDS_2086) and (Eggerthella_lenta_A2_CDS_2087 or Eggerthella_lenta_A2_CDS_2087_CDS or Eggerthella_lenta_A2_CDS_2086 or Eggerthella_lenta_A2_CDS_2086_CDS).
- H2O + 5,10-Methenyltetrahydrofolate <-> 10-Formyltetrahydrofolate + H+ in the cytosol. Methenyltetrahydrofolate Cyclohydrolase (EC 1.5.1.15, 3.5.4.9), encoded by Eggerthella_lenta_A2_CDS_2859_CDS or Eggerthella_lenta_A2_CDS_2859 or ((Eggerthella_lenta_A2_CDS_2856 or Eggerthella_lenta_A2_CDS_2856_CDS) and (Eggerthella_lenta_A2_CDS_2856_CDS or Eggerthella_lenta_A2_CDS_2856)).
- Glycine + NAD+ + 5,6,7,8-Tetrahydrofolate -> CO2 + 5,10-Methylenetetrahydrofolate + NADH + Ammonium in the cytosol. Glycine Cleavage System (EC 1.4.4.2, 1.8.1.4, 2.1.2.10), encoded by Eggerthella_lenta_A2_CDS_2343_CDS or Eggerthella_lenta_A2_CDS_2343.
- 5,10-Methylenetetrahydrofolate + NADP+ <-> 5,10-Methenyltetrahydrofolate + NADPH in the cytosol. Methylenetetrahydrofolate Dehydrogenase (NADP) (EC 1.5.1.5), encoded by (Eggerthella_lenta_A2_CDS_2856_CDS or Eggerthella_lenta_A2_CDS_2856) and (Eggerthella_lenta_A2_CDS_2856 or Eggerthella_lenta_A2_CDS_2856_CDS).
- 5-Formiminotetrahydrofolate + 2 H+ <-> 5,10-Methenyltetrahydrofolate + Ammonium in the cytosol. Formiminotetrahydrofolate Cyclodeaminase (Ec 4.3.1.4), encoded by Eggerthella_lenta_A2_CDS_2857 or Eggerthella_lenta_A2_CDS_2857_CDS.
- 5-formyltetrahydrofolate(2-) + H+ <-> H2O + 5,10-Methenyltetrahydrofolate in the cytosol. Aminomethyltransferase, encoded by Eggerthella_lenta_A2_CDS_2343_CDS or Eggerthella_lenta_A2_CDS_2343.
- N2-Formyl-N1-(5-phospho-D-ribosyl)glycinamide + 2 H+ + 5,6,7,8-Tetrahydrofolate <-> N1-(5-Phospho-D-ribosyl)glycinamide + H2O + 5,10-Methenyltetrahydrofolate in the cytosol. Rxn03005, encoded by Eggerthella_lenta_A2_CDS_2343 or Eggerthella_lenta_A2_CDS_2343_CDS.
- 5-formyltetrahydrofolate(2-) + L-glutamate <-> H+ + N-Formyl-L-glutamate + 5,6,7,8-Tetrahydrofolate in the cytosol. 5-Formyltetrahydrofolate:L-glutamate N-formiminotransferase, encoded by Eggerthella_lenta_A2_CDS_1615 or Eggerthella_lenta_A2_CDS_1615_CDS.
- 2-Amino-4-hydroxy-6-hydroxymethyl-7,8-dihydropteridine diphosphate + 4-Aminobenzoate -> Dihydropteroate + Diphosphate in the cytosol. Dihydropteroate synthase (EC 2.5.1.15), encoded by Eggerthella_lenta_A2_CDS_2893_CDS or Eggerthella_lenta_A2_CDS_2893.
- 5-formyltetrahydrofolate(2-) + ATP-energy -> ADP + 5,10-Methenyltetrahydrofolate + phosphate in the cytosol. 5-Formethyltetrahydrofolate Cyclo-Ligase (EC 6.3.3.2), encoded by Eggerthella_lenta_A2_CDS_138 or Eggerthella_lenta_A2_CDS_138_CDS.
- Meso-2,6-Diaminoheptanedioate + H2O + NADP+ <-> H+ + L-2-Amino-6-oxopimelate + NADPH + Ammonium in the cytosol. Meso-diaminopimelate D-dehydrogenase, encoded by Eggerthella_lenta_A2_CDS_2419_CDS or Eggerthella_lenta_A2_CDS_2419.
- Folate + H+ + 2 NADPH -> 2 NADP+ + 5,6,7,8-Tetrahydrofolate in the cytosol. Tetrahydrofolate NADP oxidoreductase, reversed, no gene assigned.

Subsystem: Folate Metabolism